Pathway: Metabolic pathways - Tenacibaculum maritimum (part 3 of 6)
KEGG pathway tmar01100
Organism: Tenacibaculum maritimum (Prokaryotes > Bacteria > Bacteroidota > Tenacibaculum)
Projected from a reference pathway through KEGG orthologs, so not all of it need apply to this organism.

[KDO2-lipid A biosynthesis, Raetz pathway, LpxL-LpxM type (module M00060, partly present)]
(1) UDP-N-acetyl-alpha-D-glucosamine <=> UDP-3-O-(3-hydroxytetradecanoyl)-N-acetylglucosamine. (3R)-3-Hydroxytetradecanoyl-[acyl-carrier protein] + UDP-N-acetyl-alpha-D-glucosamine <=> Acyl-carrier protein + UDP-3-O-(3-hydroxytetradecanoyl)-N-acetylglucosamine (R04567, EC 2.3.1.129). Catalysed by UDP-N-acetylglucosamine acyltransferase: lpxA (MARIT_1503).
(2) UDP-3-O-(3-hydroxytetradecanoyl)-N-acetylglucosamine <=> UDP-3-O-(3-hydroxytetradecanoyl)-D-glucosamine. UDP-3-O-(3-hydroxytetradecanoyl)-N-acetylglucosamine + H2O <=> UDP-3-O-(3-hydroxytetradecanoyl)-D-glucosamine + Acetate (R04587, EC 3.5.1.108). Catalysed by UDP-3-O-[3-hydroxymyristoyl] N-acetylglucosamine deacetylase / 3-hydroxyacyl-[acyl-carrier-protein] dehydratase: lpxC_fabZ.
(3) UDP-3-O-(3-hydroxytetradecanoyl)-D-glucosamine <=> UDP-2,3-bis(3-hydroxytetradecanoyl)glucosamine. UDP-3-O-(3-hydroxytetradecanoyl)-D-glucosamine + (3R)-3-Hydroxytetradecanoyl-[acyl-carrier protein] <=> UDP-2,3-bis(3-hydroxytetradecanoyl)glucosamine + Acyl-carrier protein (R04550, EC 2.3.1.191). Catalysed by UDP-3-O-[3-hydroxymyristoyl] glucosamine N-acyltransferase: lpxD (MARIT_1501), MARIT_1505.
(4) UDP-2,3-bis(3-hydroxytetradecanoyl)glucosamine <=> Lipid X. UDP-2,3-bis(3-hydroxytetradecanoyl)glucosamine + H2O <=> UMP + Lipid X (R04549, EC 3.6.1.54). Catalysed by UDP-2,3-diacylglucosamine hydrolase: lpxH (MARIT_2788).
(5) UDP-2,3-bis(3-hydroxytetradecanoyl)glucosamine + Lipid X <=> Lipid A disaccharide. UDP-2,3-bis(3-hydroxytetradecanoyl)glucosamine + Lipid X <=> UDP + Lipid A disaccharide (R04606, EC 2.4.1.182). Catalysed by lipid-A-disaccharide synthase: lpxB (MARIT_2577).
(6) Lipid A disaccharide <=> 2,3,2'3'-Tetrakis(3-hydroxytetradecanoyl)-D-glucosaminyl-1,6-beta-D-glucosamine 1,4'-bisphosphate. ATP + Lipid A disaccharide <=> ADP + 2,3,2'3'-Tetrakis(3-hydroxytetradecanoyl)-D-glucosaminyl-1,6-beta-D-glucosamine 1,4'-bisphosphate (R04657, EC 2.7.1.130). Catalysed by tetraacyldisaccharide 4'-kinase: lpxK (MARIT_1005).
(7) 2,3,2'3'-Tetrakis(3-hydroxytetradecanoyl)-D-glucosaminyl-1,6-beta-D-glucosamine 1,4'-bisphosphate <=> 3-Deoxy-D-manno-octulosonyl-lipid IV(A). 2,3,2'3'-Tetrakis(3-hydroxytetradecanoyl)-D-glucosaminyl-1,6-beta-D-glucosamine 1,4'-bisphosphate + CMP-3-deoxy-D-manno-octulosonate <=> 3-Deoxy-D-manno-octulosonyl-lipid IV(A) + CMP (R04658, EC 2.4.99.12). Catalysed by 3-deoxy-D-manno-octulosonic-acid transferase: kdtA (MARIT_0308).
(8) 3-Deoxy-D-manno-octulosonyl-lipid IV(A) <=> KDO2-lipid IVA. 3-Deoxy-D-manno-octulosonyl-lipid IV(A) + CMP-3-deoxy-D-manno-octulosonate <=> KDO2-lipid IVA + CMP (R05074, EC 2.4.99.13). Catalysed by 3-deoxy-D-manno-octulosonic-acid transferase: kdtA.
(9) KDO2-lipid IVA <=> Lauroyl-KDO2-lipid IV(A). Dodecanoyl-[acyl-carrier protein] + KDO2-lipid IVA <=> Lauroyl-KDO2-lipid IV(A) + Acyl-carrier protein (R05146, EC 2.3.1.241). Catalysed by Kdo2-lipid IVA lauroyltransferase/acyltransferase: htrB (MARIT_2052).
(10) Lauroyl-KDO2-lipid IV(A) <=> KDO2-lipid A. Reaction R05075. No gene is listed for this step.

[Glycolysis (Embden-Meyerhof pathway), glucose => pyruvate (module M00001, partly present)]
(1) alpha-D-Glucose <=> alpha-D-Glucose 6-phosphate. Reaction R01786 or R02189 or R09085. No gene is listed for this step.
(2) alpha-D-Glucose 6-phosphate <=> D-Fructose 6-phosphate (R13199, EC 5.3.1.9). Catalysed by glucose-6-phosphate isomerase: pgi (MARIT_0192).
(3) D-Fructose 6-phosphate <=> D-Fructose 1,6-bisphosphate. ATP + D-Fructose 6-phosphate <=> ADP + D-Fructose 1,6-bisphosphate (R00756, EC 2.7.1.11). Catalysed by 6-phosphofructokinase 1: pfkA (MARIT_1241).
(4) D-Fructose 1,6-bisphosphate <=> Glycerone phosphate + D-Glyceraldehyde 3-phosphate. Reaction R01068 (fbaA), as in step 7 of module M00003.
(5) Glycerone phosphate <=> D-Glyceraldehyde 3-phosphate. Reaction R01015 (tpiA), as in step 6 of module M00003.
(6) D-Glyceraldehyde 3-phosphate <=> 3-Phospho-D-glyceroyl phosphate. Reaction R01061 (gapA, gapA2), as in step 5 of module M00003.
(7) 3-Phospho-D-glyceroyl phosphate <=> 3-Phospho-D-glycerate. Reaction R01512 (pgk), as in step 4 of module M00003.
(8) 3-Phospho-D-glycerate <=> 2-Phospho-D-glycerate. Reaction R01518 (gpmI), as in step 3 of module M00003.
(9) 2-Phospho-D-glycerate <=> Phosphoenolpyruvate. Reaction R00658 (eno), as in step 2 of module M00003.
(10) Phosphoenolpyruvate <=> Pyruvate. ATP + Pyruvate <=> ADP + Phosphoenolpyruvate (R00200, EC 2.7.1.40). Catalysed by pyruvate kinase: pykA (MARIT_0338).

[Lysine biosynthesis, succinyl-DAP pathway, aspartate => lysine (module M00016, partly present)]
(1) L-Aspartate <=> 4-Phospho-L-aspartate. Reaction R00480 (MARIT_3108, lysC, thrA, metXL), as in step 1 of module M00527.
(2) 4-Phospho-L-aspartate <=> L-Aspartate 4-semialdehyde. Reaction R02291 (asdA), as in step 2 of module M00527.
(3) L-Aspartate 4-semialdehyde <=> (2S,4S)-4-Hydroxy-2,3,4,5-tetrahydrodipicolinate. Reaction R10147 (dapA2), as in step 3 of module M00527.
(4) (2S,4S)-4-Hydroxy-2,3,4,5-tetrahydrodipicolinate <=> 2,3,4,5-Tetrahydrodipicolinate. Reaction R04198 (dapB), as in step 4 of module M00527. Alternatively: Reaction R04199 (dapB), as in step 4 of module M00527.
(5) 2,3,4,5-Tetrahydrodipicolinate <=> N-Succinyl-2-L-amino-6-oxoheptanedioate. Succinyl-CoA + 2,3,4,5-Tetrahydrodipicolinate + H2O <=> CoA + N-Succinyl-2-L-amino-6-oxoheptanedioate (R04365, EC 2.3.1.117). Catalysed by 2,3,4,5-tetrahydropyridine-2,6-dicarboxylate N-succinyltransferase: dapD (MARIT_1551).
(6) N-Succinyl-2-L-amino-6-oxoheptanedioate <=> N-Succinyl-LL-2,6-diaminoheptanedioate. N-Succinyl-LL-2,6-diaminoheptanedioate + 2-Oxoglutarate <=> N-Succinyl-2-L-amino-6-oxoheptanedioate + L-Glutamate (R04475, EC 2.6.1.17). Catalysed by acetylornithine/N-succinyldiaminopimelate aminotransferase: argD1 (MARIT_0479), argD2 (MARIT_1329).
(7) N-Succinyl-LL-2,6-diaminoheptanedioate <=> LL-2,6-Diaminoheptanedioate. Reaction R02734. No gene is listed for this step.
(8) LL-2,6-Diaminoheptanedioate <=> meso-2,6-Diaminoheptanedioate. Reaction R02735 (dapF), as in step 6 of module M00527.
(9) meso-2,6-Diaminoheptanedioate <=> L-Lysine. Reaction R00451 (lysA), as in step 7 of module M00527.

[Riboflavin biosynthesis, plants and bacteria, GTP => riboflavin/FMN/FAD (module M00125, partly present)]
(1) GTP <=> 2,5-Diamino-6-(5-phospho-D-ribosylamino)pyrimidin-4(3H)-one. GTP + 4 H2O <=> Formate + 2,5-Diamino-6-(5-phospho-D-ribosylamino)pyrimidin-4(3H)-one + 2 Orthophosphate (R00425, EC 3.5.4.25). Catalysed by 3,4-dihydroxy 2-butanone 4-phosphate synthase / GTP cyclohydrolase II: ribBA (MARIT_1275).
(2) 2,5-Diamino-6-(5-phospho-D-ribosylamino)pyrimidin-4(3H)-one <=> 5-Amino-6-(5'-phosphoribosylamino)uracil. 2,5-Diamino-6-(5-phospho-D-ribosylamino)pyrimidin-4(3H)-one + H2O <=> 5-Amino-6-(5'-phosphoribosylamino)uracil + Ammonia (R03459, EC 3.5.4.26). Catalysed by diaminohydroxyphosphoribosylaminopyrimidine deaminase / 5-amino-6-(5-phosphoribosylamino)uracil reductase: ribD (MARIT_1619).
(3) 5-Amino-6-(5'-phosphoribosylamino)uracil <=> 5-Amino-6-(5'-phospho-D-ribitylamino)uracil. 5-Amino-6-(5'-phospho-D-ribitylamino)uracil + NADP+ <=> 5-Amino-6-(5'-phosphoribosylamino)uracil + NADPH + H+ (R03458, EC 1.1.1.193). Catalysed by diaminohydroxyphosphoribosylaminopyrimidine deaminase / 5-amino-6-(5-phosphoribosylamino)uracil reductase: ribD.
(4) 5-Amino-6-(5'-phospho-D-ribitylamino)uracil <=> 5-Amino-6-(1-D-ribitylamino)uracil. Reaction R07280. No gene is listed for this step.
(5) New starting compound: D-Ribulose 5-phosphate <=> L-3,4-Dihydroxybutan-2-one 4-phosphate. D-Ribulose 5-phosphate <=> L-3,4-Dihydroxybutan-2-one 4-phosphate + Formate (R07281, EC 4.1.99.12). Catalysed by 3,4-dihydroxy 2-butanone 4-phosphate synthase / GTP cyclohydrolase II: ribBA.
(6) 5-Amino-6-(1-D-ribitylamino)uracil + L-3,4-Dihydroxybutan-2-one 4-phosphate <=> 6,7-Dimethyl-8-(D-ribityl)lumazine. 5-Amino-6-(1-D-ribitylamino)uracil + L-3,4-Dihydroxybutan-2-one 4-phosphate <=> 6,7-Dimethyl-8-(D-ribityl)lumazine + 2 H2O + Orthophosphate (R04457, EC 2.5.1.78). Catalysed by 6,7-dimethyl-8-ribityllumazine synthase: ribH (MARIT_2205).
(7) 6,7-Dimethyl-8-(D-ribityl)lumazine <=> Riboflavin. 2 6,7-Dimethyl-8-(D-ribityl)lumazine <=> Riboflavin + 5-Amino-6-(1-D-ribitylamino)uracil (R00066, EC 2.5.1.9). Catalysed by riboflavin synthase: ribE (MARIT_0316).
(8) Riboflavin <=> FMN. ATP + Riboflavin <=> ADP + FMN (R00549, EC 2.7.1.26). Catalysed by riboflavin kinase / FMN adenylyltransferase: ribF (MARIT_0215).
(9) FMN <=> FAD. ATP + FMN <=> Diphosphate + FAD (R00161, EC 2.7.7.2). Catalysed by riboflavin kinase / FMN adenylyltransferase: ribF.

[Menaquinone biosynthesis, chorismate (+ polyprenyl-PP) => menaquinol (module M00116, partly present)]
(1) Chorismate <=> Isochorismate (R01717, EC 5.4.4.2). Catalysed by isochorismate synthase: menF (MARIT_2276).
(2) Isochorismate <=> 2-Succinyl-5-enolpyruvyl-6-hydroxy-3-cyclohexene-1-carboxylate. Isochorismate + 2-Oxoglutarate <=> 2-Succinyl-5-enolpyruvyl-6-hydroxy-3-cyclohexene-1-carboxylate + CO2 (R08165, EC 2.2.1.9). Catalysed by 2-succinyl-5-enolpyruvyl-6-hydroxy-3-cyclohexene-1-carboxylate synthase: menD (MARIT_2320).
(3) 2-Succinyl-5-enolpyruvyl-6-hydroxy-3-cyclohexene-1-carboxylate <=> (1R,6R)-6-Hydroxy-2-succinylcyclohexa-2,4-diene-1-carboxylate. Reaction R08166. No gene is listed for this step.
(4) (1R,6R)-6-Hydroxy-2-succinylcyclohexa-2,4-diene-1-carboxylate <=> 2-Succinylbenzoate. 2-Succinylbenzoate + H2O <=> (1R,6R)-6-Hydroxy-2-succinylcyclohexa-2,4-diene-1-carboxylate (R04031, EC 4.2.1.113). Catalysed by o-succinylbenzoate synthase: MARIT_1253.
(5) 2-Succinylbenzoate <=> 2-Succinylbenzoyl-CoA. ATP + 2-Succinylbenzoate + CoA <=> AMP + Diphosphate + 2-Succinylbenzoyl-CoA (R04030, EC 6.2.1.26). Catalysed by o-succinylbenzoate---CoA ligase: MARIT_1267.
(6) 2-Succinylbenzoyl-CoA <=> 1,4-Dihydroxy-2-naphthoyl-CoA. 2-Succinylbenzoyl-CoA <=> 1,4-Dihydroxy-2-naphthoyl-CoA + H2O (R07263, EC 4.1.3.36). Catalysed by naphthoate synthase: menB (MARIT_2317).
(7) 1,4-Dihydroxy-2-naphthoyl-CoA <=> 1,4-Dihydroxy-2-naphthoate. 1,4-Dihydroxy-2-naphthoyl-CoA + H2O <=> 1,4-Dihydroxy-2-naphthoate + CoA (R07262, EC 3.1.2.28). Catalysed by 1,4-dihydroxy-2-naphthoyl-CoA hydrolase: ydil (MARIT_2274).
(8) 1,4-Dihydroxy-2-naphthoate + all-trans-Polyprenyl diphosphate <=> Demethylmenaquinol. all-trans-Polyprenyl diphosphate + 1,4-Dihydroxy-2-naphthoate <=> Demethylmenaquinol + Diphosphate + CO2 (R10757, EC 2.5.1.74). Catalysed by 1,4-dihydroxy-2-naphthoate polyprenyltransferase: menA (MARIT_1251).
(9) Demethylmenaquinol <=> Menaquinol. Demethylmenaquinol + S-Adenosyl-L-methionine <=> Menaquinol + S-Adenosyl-L-homocysteine (R09736, EC 2.1.1.163). Catalysed by demethylmenaquinone methyltransferase / 2-methoxy-6-polyprenyl-1,4-benzoquinol methylase: ubiE (MARIT_0580).

[Methionine biosynthesis, aspartate => homoserine => methionine (module M00017, partly present)]
(1) L-Aspartate <=> 4-Phospho-L-aspartate. Reaction R00480 (MARIT_3108, lysC, thrA, metXL), as in step 1 of module M00527.
(2) 4-Phospho-L-aspartate <=> L-Aspartate 4-semialdehyde. Reaction R02291 (asdA), as in step 2 of module M00527.
(3) L-Aspartate 4-semialdehyde <=> L-Homoserine. Reaction R01773 (thrA, metXL), as in step 3 of module M00018. Alternatively: Reaction R01775 (thrA, metXL), as in step 3 of module M00018.
(4) L-Homoserine <=> O-Succinyl-L-homoserine. Reaction R01777. No gene is listed for this step.
(5) O-Succinyl-L-homoserine <=> L-Cystathionine. Reaction R03260. No gene is listed for this step.
(6) From the product of step 3: L-Homoserine <=> O-Phospho-L-homoserine. Reaction R01771 (thrB), as in step 4 of module M00018.
(7) O-Phospho-L-homoserine <=> L-Cystathionine. Reaction R13363. No gene is listed for this step.
(8) L-Cystathionine <=> L-Homocysteine. Reaction R01286. No gene is listed for this step.
(9) L-Homocysteine <=> L-Methionine. 5-Methyltetrahydrofolate + L-Homocysteine <=> Tetrahydrofolate + L-Methionine (R00946, EC 2.1.1.13). Catalysed by 5-methyltetrahydrofolate--homocysteine methyltransferase: metHa (MARIT_2616), metHb (MARIT_2617). Alternatively: 5-Methyltetrahydropteroyltri-L-glutamate + L-Homocysteine <=> Tetrahydropteroyltri-L-glutamate + L-Methionine (R04405, EC 2.1.1.14). Catalysed by 5-methyltetrahydropteroyltriglutamate--homocysteine methyltransferase: metE (MARIT_2212).

[Siroheme biosynthesis, glutamyl-tRNA => siroheme (module M00846, partly present)]
(1) L-Glutamyl-tRNA(Glu) <=> (S)-4-Amino-5-oxopentanoate. Reaction R04109 (hemA), as in step 2 of module M00121.
(2) (S)-4-Amino-5-oxopentanoate <=> 5-Aminolevulinate. Reaction R02272 (MARIT_1558, hemL), as in step 3 of module M00121.
(3) 5-Aminolevulinate <=> Porphobilinogen. Reaction R00036 (hemB), as in step 4 of module M00121.
(4) Porphobilinogen <=> Hydroxymethylbilane. Reaction R00084 (hemC), as in step 5 of module M00121.
(5) Hydroxymethylbilane <=> Uroporphyrinogen III. Reaction R03165 (hemD), as in step 6 of module M00121.
(6) Uroporphyrinogen III <=> Precorrin 2. 2 S-Adenosyl-L-methionine + Uroporphyrinogen III <=> 2 S-Adenosyl-L-homocysteine + Precorrin 2 (R03194, EC 2.1.1.107). Catalysed by uroporphyrin-III C-methyltransferase: cobA (MARIT_2610).
(7) Precorrin 2 <=> Sirohydrochlorin. Precorrin 2 + NAD+ <=> Sirohydrochlorin + NADH + H+ (R03947, EC 1.3.1.76). Catalysed by precorrin-2 dehydrogenase: sirC (MARIT_2611).
(8) Sirohydrochlorin <=> Siroheme. Reaction R02864. No gene is listed for this step.

[NAD biosynthesis, tryptophan => quinolinate => NAD (module M00912, partly present)]
(1) L-Tryptophan <=> L-Formylkynurenine. L-Tryptophan + Oxygen <=> L-Formylkynurenine (R00678, EC 1.13.11.11). Catalysed by tryptophan 2,3-dioxygenase: kynA (MARIT_0188).
(2) L-Formylkynurenine <=> L-Kynurenine. Reaction R01959. No gene is listed for this step.
(3) L-Kynurenine <=> 3-Hydroxy-L-kynurenine. L-Kynurenine + Oxygen + NADPH + H+ <=> 3-Hydroxy-L-kynurenine + NADP+ + H2O (R01960, EC 1.14.13.9). Catalysed by kynurenine 3-monooxygenase: kmo (MARIT_1042).
(4) 3-Hydroxy-L-kynurenine <=> 3-Hydroxyanthranilate. 3-Hydroxy-L-kynurenine + H2O <=> 3-Hydroxyanthranilate + L-Alanine (R02668, EC 3.7.1.3). Catalysed by kynureninase: kynU (MARIT_1041).
(5) 3-Hydroxyanthranilate <=> 2-Amino-3-carboxymuconate semialdehyde. 3-Hydroxyanthranilate + Oxygen <=> 2-Amino-3-carboxymuconate semialdehyde (R02665, EC 1.13.11.6). Catalysed by 3-hydroxyanthranilate 3,4-dioxygenase: nbaC (MARIT_1049).
(6) 2-Amino-3-carboxymuconate semialdehyde <=> Quinolinate. Quinolinate + H2O <=> 2-Amino-3-carboxymuconate semialdehyde (R04293). Non-enzymatic.
(7) Quinolinate <=> Nicotinate D-ribonucleotide. Nicotinate D-ribonucleotide + Diphosphate + CO2 <=> Quinolinate + 5-Phospho-alpha-D-ribose 1-diphosphate (R03348, EC 2.4.2.19). Catalysed by nicotinate-nucleotide pyrophosphorylase (carboxylating): nadC (MARIT_2226).
(8) Nicotinate D-ribonucleotide <=> Deamino-NAD+. ATP + Nicotinate D-ribonucleotide <=> Diphosphate + Deamino-NAD+ (R03005, EC 2.7.7.18). Catalysed by nicotinate-nucleotide adenylyltransferase: nadD (MARIT_3040).
(9) Deamino-NAD+ <=> NAD+. ATP + Deamino-NAD+ + Ammonia <=> AMP + Diphosphate + NAD+ (R00189, EC 6.3.1.5). Catalysed by NAD+ synthase: nadE (MARIT_2650).

[Thiamine biosynthesis, prokaryotes, AIR (+ DXP/tyrosine) => TMP/TPP (module M00127, partly present)]
(1) Sulfur-carrier protein <=> Adenylyl-[sulfur-carrier protein]. Reaction R07459. No gene is listed for this step.
(2) Adenylyl-[sulfur-carrier protein] <=> Thiocarboxy-[sulfur-carrier protein]. Reaction R07461. No gene is listed for this step.
(3) New starting compound: L-Tyrosine <=> Iminoglycine. L-Tyrosine + S-Adenosyl-L-methionine + Reduced acceptor <=> Iminoglycine + 4-Cresol + 5'-Deoxyadenosine + L-Methionine + Acceptor (R10246, EC 4.1.99.19). Catalysed by 2-iminoacetate synthase: thiH (MARIT_1642).
(4) 1-Deoxy-D-xylulose 5-phosphate + Iminoglycine + Thiocarboxy-[sulfur-carrier protein] <=> 2-[(2R,5Z)-2-Carboxy-4-methylthiazol-5(2H)-ylidene]ethyl phosphate. 1-Deoxy-D-xylulose 5-phosphate + Iminoglycine + Thiocarboxy-[sulfur-carrier protein] <=> 2-[(2R,5Z)-2-Carboxy-4-methylthiazol-5(2H)-ylidene]ethyl phosphate + Sulfur-carrier protein + 2 H2O (R10247, EC 2.8.1.10). Catalysed by thiazole synthase: thiG (MARIT_1643).
(5) 2-[(2R,5Z)-2-Carboxy-4-methylthiazol-5(2H)-ylidene]ethyl phosphate <=> 2-(2-Carboxy-4-methylthiazol-5-yl)ethyl phosphate. Reaction R09977. No gene is listed for this step.
(6) New starting compound: Aminoimidazole ribotide <=> 4-Amino-2-methyl-5-(phosphooxymethyl)pyrimidine. Aminoimidazole ribotide + S-Adenosyl-L-methionine <=> 4-Amino-2-methyl-5-(phosphooxymethyl)pyrimidine + 5'-Deoxyadenosine + L-Methionine + Formate + CO (R03472, EC 4.1.99.17). Catalysed by phosphomethylpyrimidine synthase: thiC (MARIT_1647).
(7) 4-Amino-2-methyl-5-(phosphooxymethyl)pyrimidine <=> 4-Amino-5-hydroxymethyl-2-methylpyrimidine diphosphate. ATP + 4-Amino-2-methyl-5-(phosphooxymethyl)pyrimidine <=> ADP + 4-Amino-5-hydroxymethyl-2-methylpyrimidine diphosphate (R04509, EC 2.7.4.7). Catalysed by hydroxymethylpyrimidine/phosphomethylpyrimidine kinase: MARIT_1645.
(8) 4-Amino-5-hydroxymethyl-2-methylpyrimidine diphosphate + 2-(2-Carboxy-4-methylthiazol-5-yl)ethyl phosphate <=> Thiamin monophosphate. 4-Amino-5-hydroxymethyl-2-methylpyrimidine diphosphate + 2-(2-Carboxy-4-methylthiazol-5-yl)ethyl phosphate <=> Thiamin monophosphate + Diphosphate + CO2 (R10712, EC 2.5.1.3). Catalysed by thiamine-phosphate pyrophosphorylase: thiE (MARIT_1644), MARIT_1646.
(9) Thiamin monophosphate <=> Thiamin diphosphate. ATP + Thiamin monophosphate <=> ADP + Thiamin diphosphate (R00617, EC 2.7.4.16). Catalysed by thiamine-monophosphate kinase: thiL (MARIT_3077).

[De novo pyrimidine biosynthesis, glutamine (+ PRPP) => UMP (module M00051, partly present)]
(1) L-Glutamine <=> Carbamoyl phosphate. 2 ATP + L-Glutamine + HCO3- + H2O <=> 2 ADP + Orthophosphate + L-Glutamate + Carbamoyl phosphate (R00575, EC 6.3.5.5). Catalysed by carbamoyl-phosphate synthase large subunit: carB (MARIT_1901), MARIT_2528; carbamoyl-phosphate synthase small subunit: carA (MARIT_2342).
(2) Carbamoyl phosphate <=> N-Carbamoyl-L-aspartate. Carbamoyl phosphate + L-Aspartate <=> Orthophosphate + N-Carbamoyl-L-aspartate (R01397, EC 2.1.3.2). Catalysed by aspartate carbamoyltransferase catalytic subunit: pyrB (MARIT_1422).
(3) N-Carbamoyl-L-aspartate <=> (S)-Dihydroorotate. (S)-Dihydroorotate + H2O <=> N-Carbamoyl-L-aspartate (R01993, EC 3.5.2.3). Catalysed by dihydroorotase: pyrC (MARIT_2101), MARIT_3020.
(4) (S)-Dihydroorotate <=> Orotate. (S)-Dihydroorotate + Quinone <=> Orotate + Hydroquinone (R01868, EC 1.3.5.2). Catalysed by dihydroorotate dehydrogenase: pyrD (MARIT_1543).
(5) Orotate + 5-Phospho-alpha-D-ribose 1-diphosphate <=> Orotidine 5'-phosphate. Orotidine 5'-phosphate + Diphosphate <=> Orotate + 5-Phospho-alpha-D-ribose 1-diphosphate (R01870, EC 2.4.2.10). Catalysed by orotate phosphoribosyltransferase: pyrE (MARIT_1076).
(6) Orotidine 5'-phosphate <=> UMP. Orotidine 5'-phosphate <=> UMP + CO2 (R00965, EC 4.1.1.23). Catalysed by orotidine-5'-phosphate decarboxylase: pyrF (MARIT_2488).

[Tryptophan metabolism, tryptophan => kynurenine => 2-aminomuconate (module M00038, partly present)]
(1) L-Tryptophan <=> L-Formylkynurenine. Reaction R00678 (kynA), as in step 1 of module M00912.
(2) L-Formylkynurenine <=> L-Kynurenine. Reaction R01959. No gene is listed for this step.
(3) L-Kynurenine <=> 3-Hydroxy-L-kynurenine. Reaction R01960 (kmo), as in step 3 of module M00912.
(4) 3-Hydroxy-L-kynurenine <=> 3-Hydroxyanthranilate. Reaction R02668 (kynU), as in step 4 of module M00912.
(5) 3-Hydroxyanthranilate <=> 2-Amino-3-carboxymuconate semialdehyde. Reaction R02665 (nbaC), as in step 5 of module M00912.
(6) 2-Amino-3-carboxymuconate semialdehyde <=> 2-Aminomuconate semialdehyde. 2-Amino-3-carboxymuconate semialdehyde <=> 2-Aminomuconate semialdehyde + CO2 (R04323, EC 4.1.1.45). Catalysed by aminocarboxymuconate-semialdehyde decarboxylase: MARIT_1050.
(7) 2-Aminomuconate semialdehyde <=> 2-Aminomuconate. 2-Aminomuconate semialdehyde + NAD+ + H2O <=> 2-Aminomuconate + H+ + NADH (R03889, EC 1.2.1.32). Catalysed by aminomuconate-semialdehyde/2-hydroxymuconate-6-semialdehyde dehydrogenase: dmpC (MARIT_1046).

[Pimeloyl-ACP biosynthesis, BioC-BioH pathway, malonyl-ACP => pimeloyl-ACP (module M00572, partly present)]
(1) Malonyl-[acyl-carrier protein] <=> Malonyl-[acp] methyl ester. Reaction R09543. No gene is listed for this step.
(2) Malonyl-[acp] methyl ester <=> 3-Ketoglutaryl-[acp] methyl ester. Malonyl-[acp] methyl ester + Malonyl-[acyl-carrier protein] <=> 3-Ketoglutaryl-[acp] methyl ester + CO2 + Acyl-carrier protein (R10115, EC 2.3.1.179). Catalysed by 3-oxoacyl-[acyl-carrier-protein] synthase II: fabF.
(3) 3-Ketoglutaryl-[acp] methyl ester <=> 3-Hydroxyglutaryl-[acp] methyl ester. 3-Ketoglutaryl-[acp] methyl ester + NADPH + H+ <=> 3-Hydroxyglutaryl-[acp] methyl ester + NADP+ (R10116, EC 1.1.1.100). Catalysed by 3-oxoacyl-[acyl-carrier protein] reductase: MARIT_1048, fabG.
(4) 3-Hydroxyglutaryl-[acp] methyl ester <=> Enoylglutaryl-[acp] methyl ester. Reaction R10117. No gene is listed for this step.
(5) Enoylglutaryl-[acp] methyl ester <=> Glutaryl-[acp] methyl ester. Enoylglutaryl-[acp] methyl ester + NADPH + H+ <=> Glutaryl-[acp] methyl ester + NADP+ (R10118, EC 1.3.1.10). Catalysed by enoyl-[acyl-carrier protein] reductase I: fabI.
(6) Glutaryl-[acp] methyl ester <=> 3-Ketopimeloyl-[acp] methyl ester. Glutaryl-[acp] methyl ester + Malonyl-[acyl-carrier protein] <=> 3-Ketopimeloyl-[acp] methyl ester + CO2 + Acyl-carrier protein (R10119, EC 2.3.1.179). Catalysed by 3-oxoacyl-[acyl-carrier-protein] synthase II: fabF.
(7) 3-Ketopimeloyl-[acp] methyl ester <=> 3-Hydroxypimeloyl-[acp] methyl ester. 3-Ketopimeloyl-[acp] methyl ester + NADPH + H+ <=> 3-Hydroxypimeloyl-[acp] methyl ester + NADP+ (R10120, EC 1.1.1.100). Catalysed by 3-oxoacyl-[acyl-carrier protein] reductase: MARIT_1048, fabG.
(8) 3-Hydroxypimeloyl-[acp] methyl ester <=> Enoylpimeloyl-[acp] methyl ester. Reaction R10121. No gene is listed for this step.
(9) Enoylpimeloyl-[acp] methyl ester <=> Pimeloyl-[acyl-carrier protein] methyl ester. Enoylpimeloyl-[acp] methyl ester + NADPH + H+ <=> Pimeloyl-[acyl-carrier protein] methyl ester + NADP+ (R10122, EC 1.3.1.10). Catalysed by enoyl-[acyl-carrier protein] reductase I: fabI.
(10) Pimeloyl-[acyl-carrier protein] methyl ester <=> Pimeloyl-[acyl-carrier protein]. Reaction R09725. No gene is listed for this step.

[Arginine biosynthesis, glutamate => acetylcitrulline => arginine (module M00845, partly present)]
(1) L-Glutamate <=> N-Acetyl-L-glutamate. Reaction R00259. No gene is listed for this step.
(2) N-Acetyl-L-glutamate <=> N-Acetyl-L-glutamate 5-phosphate. ATP + N-Acetyl-L-glutamate <=> ADP + N-Acetyl-L-glutamate 5-phosphate (R02649, EC 2.7.2.8). Catalysed by acetylglutamate kinase: argB (MARIT_0481).
(3) N-Acetyl-L-glutamate 5-phosphate <=> N-Acetyl-L-glutamate 5-semialdehyde. N-Acetyl-L-glutamate 5-semialdehyde + Orthophosphate + NADP+ <=> N-Acetyl-L-glutamate 5-phosphate + NADPH + H+ (R03443, EC 1.2.1.38). Catalysed by N-acetyl-gamma-glutamyl-phosphate reductase: argC (MARIT_0477).
(4) N-Acetyl-L-glutamate 5-semialdehyde <=> N-Acetylornithine. N-Acetylornithine + 2-Oxoglutarate <=> N-Acetyl-L-glutamate 5-semialdehyde + L-Glutamate (R02283, EC 2.6.1.11). Catalysed by acetylornithine/N-succinyldiaminopimelate aminotransferase: argD1, argD2.
(5) N-Acetylornithine + Carbamoyl phosphate <=> N-Acetyl-L-citrulline. Reaction R07245. No gene is listed for this step.
(6) N-Acetyl-L-citrulline <=> L-Citrulline. N-Acetyl-L-citrulline + H2O <=> Acetate + L-Citrulline (R09107, EC 3.5.1.16). Catalysed by acetylornithine deacetylase: argE (MARIT_0482).
(7) L-Citrulline + L-Aspartate <=> N-(L-Arginino)succinate. ATP + L-Citrulline + L-Aspartate <=> AMP + Diphosphate + N-(L-Arginino)succinate (R01954, EC 6.3.4.5). Catalysed by argininosuccinate synthase: argG (MARIT_0476).
(8) N-(L-Arginino)succinate <=> L-Arginine + Fumarate. N-(L-Arginino)succinate <=> Fumarate + L-Arginine (R01086, EC 4.3.2.1). Catalysed by argininosuccinate lyase: argH (MARIT_0483).

[PreQ1 biosynthesis, GTP => 7-Aminomethyl-7-deazaguanine (module M00988, partly present)]
(1) GTP <=> Formamidopyrimidine nucleoside triphosphate. Reaction R00428 (folE), as in step 1 of module M00126.
(2) Formamidopyrimidine nucleoside triphosphate <=> 2,5-Diaminopyrimidine nucleoside triphosphate. Reaction R05046 (folE), as in step 2 of module M00126.
(3) 2,5-Diaminopyrimidine nucleoside triphosphate <=> 2,5-Diamino-6-(5'-triphosphoryl-3',4'-trihydroxy-2'-oxopentyl)-amino-4-oxopyrimidine. Reaction R05048 (folE), as in step 3 of module M00126.
(4) 2,5-Diamino-6-(5'-triphosphoryl-3',4'-trihydroxy-2'-oxopentyl)-amino-4-oxopyrimidine <=> 7,8-Dihydroneopterin 3'-triphosphate. Reaction R04639 (folE), as in step 4 of module M00126.
(5) 7,8-Dihydroneopterin 3'-triphosphate <=> 6-Carboxy-5,6,7,8-tetrahydropterin. 7,8-Dihydroneopterin 3'-triphosphate + H2O <=> 6-Carboxy-5,6,7,8-tetrahydropterin + Acetaldehyde + Triphosphate (R09959, EC 4.1.2.50). Catalysed by 6-pyruvoyltetrahydropterin/6-carboxytetrahydropterin synthase: MARIT_0069, MARIT_1223.
(6) 6-Carboxy-5,6,7,8-tetrahydropterin <=> 7-Carboxy-7-carbaguanine. 6-Carboxy-5,6,7,8-tetrahydropterin <=> 7-Carboxy-7-carbaguanine + Ammonia (R10002, EC 4.3.99.3). Catalysed by 7-carboxy-7-deazaguanine synthase: queE (MARIT_1393).
(7) 7-Carboxy-7-carbaguanine <=> 7-Cyano-7-carbaguanine. Reaction R09978. No gene is listed for this step.
(8) 7-Cyano-7-carbaguanine <=> 7-Aminomethyl-7-carbaguanine. Reaction R07605. No gene is listed for this step.

[Shikimate pathway, phosphoenolpyruvate + erythrose-4P => chorismate (module M00022, partly present)]
(1) Phosphoenolpyruvate + D-Erythrose 4-phosphate <=> 2-Dehydro-3-deoxy-D-arabino-heptonate 7-phosphate. Reaction R01826. No gene is listed for this step.
(2) 2-Dehydro-3-deoxy-D-arabino-heptonate 7-phosphate <=> 3-Dehydroquinate. 2-Dehydro-3-deoxy-D-arabino-heptonate 7-phosphate <=> 3-Dehydroquinate + Orthophosphate (R03083, EC 4.2.3.4). Catalysed by 3-dehydroquinate synthase: aroB (MARIT_1524).
(3) 3-Dehydroquinate <=> 3-Dehydroshikimate. 3-Dehydroquinate <=> 3-Dehydroshikimate + H2O (R03084, EC 4.2.1.10). Catalysed by 3-dehydroquinate dehydratase II: aroQ (MARIT_1486).
(4) 3-Dehydroshikimate <=> Shikimate. Reaction R02413. No gene is listed for this step.
(5) Shikimate <=> Shikimate 3-phosphate. ATP + Shikimate <=> ADP + Shikimate 3-phosphate (R02412, EC 2.7.1.71). Catalysed by shikimate kinase: aroK (MARIT_1753).
(6) Shikimate 3-phosphate <=> 5-O-(1-Carboxyvinyl)-3-phosphoshikimate. Phosphoenolpyruvate + Shikimate 3-phosphate <=> Orthophosphate + 5-O-(1-Carboxyvinyl)-3-phosphoshikimate (R03460, EC 2.5.1.19). Catalysed by 3-phosphoshikimate 1-carboxyvinyltransferase: aroA (MARIT_0737).
(7) 5-O-(1-Carboxyvinyl)-3-phosphoshikimate <=> Chorismate. 5-O-(1-Carboxyvinyl)-3-phosphoshikimate <=> Chorismate + Orthophosphate (R01714, EC 4.2.3.5). Catalysed by chorismate synthase: aroC (MARIT_2046).

[Pyrimidine deoxyribonucleotide biosynthesis, UDP => dTTP (module M00938, partly present)]
(1) UDP <=> dUDP. Reaction R02018 (MARIT_3115, MARIT_3116), as in step 7 of module M00053.
(2) dUDP <=> dUTP. Reaction R02331 (ndk), as in step 8 of module M00053.
(3) dUTP <=> dUMP. dUTP + H2O <=> dUMP + Diphosphate (R02100, EC 3.6.1.23). Catalysed by dUTP diphosphatase: dut (MARIT_3177).
(4) dUMP <=> dTMP. dUMP + 5,10-Methylenetetrahydrofolate <=> Dihydrofolate + dTMP (R02101, EC 2.1.1.45). Catalysed by thymidylate synthase: thyA (MARIT_2866).
(5) dTMP <=> dTDP. Reaction R02094. No gene is listed for this step.
(6) dTDP <=> dTTP. ATP + dTDP <=> ADP + dTTP (R02093, EC 2.7.4.6). Catalysed by nucleoside-diphosphate kinase: ndk.

[Adenine ribonucleotide degradation, AMP => Urate (module M00958, partly present)]
(1) AMP <=> IMP. Reaction R00181. No gene is listed for this step.
(2) IMP <=> Inosine. IMP + H2O <=> Inosine + Orthophosphate (R01126, EC 3.1.3.5). Catalysed by 5'-nucleotidase: MARIT_1875; 5'/3'-nucleotidase: surE; 5'-nucleotidase / UDP-sugar diphosphatase: MARIT_1667.
(3) From the substrate of step 1: AMP <=> Adenosine. AMP + H2O <=> Adenosine + Orthophosphate (R00183, EC 3.1.3.5). Catalysed by 5'-nucleotidase: MARIT_1875; 5'/3'-nucleotidase: surE; 5'-nucleotidase / UDP-sugar diphosphatase: MARIT_1667.
(4) Adenosine <=> Inosine. Reaction R01560. No gene is listed for this step.
(5) Inosine <=> Hypoxanthine. Inosine + Orthophosphate <=> Hypoxanthine + alpha-D-Ribose 1-phosphate (R01863, EC 2.4.2.1). Catalysed by purine-nucleoside phosphorylase: punA; purine-nucleoside phosphorylase: deoD.
(6) Hypoxanthine <=> Xanthine. Hypoxanthine + NAD+ + H2O <=> Xanthine + NADH + H+ (R01768, EC 1.17.1.4). Catalysed by xanthine dehydrogenase small subunit: MARIT_1116; xanthine dehydrogenase large subunit: xdhA.
(7) Xanthine <=> Urate. Reaction R02103 (MARIT_1116, xdhA), as in step 4 of module M00959.

[Methylcitrate cycle (module M00982, partly present)]
(1) Oxaloacetate + Propanoyl-CoA <=> 2-Methylcitrate. Reaction R00931. No gene is listed for this step.
(2) 2-Methylcitrate <=> 2-Methyl-trans-aconitate. Reaction R11263. No gene is listed for this step.
(3) 2-Methyl-trans-aconitate <=> (Z)-But-2-ene-1,2,3-tricarboxylate. Reaction R11264. No gene is listed for this step.
(4) (Z)-But-2-ene-1,2,3-tricarboxylate <=> (2S,3R)-3-Hydroxybutane-1,2,3-tricarboxylate. (2S,3R)-3-Hydroxybutane-1,2,3-tricarboxylate <=> (Z)-But-2-ene-1,2,3-tricarboxylate + H2O (R04425, EC 4.2.1.99). Catalysed by aconitate hydratase 2 / 2-methylisocitrate dehydratase: acnB.
(5) (2S,3R)-3-Hydroxybutane-1,2,3-tricarboxylate <=> Succinate. (2S,3R)-3-Hydroxybutane-1,2,3-tricarboxylate <=> Pyruvate + Succinate (R00409, EC 4.1.3.30). Catalysed by isocitrate/methylisocitrate lyase: aceA.
(6) Succinate <=> Fumarate. Reaction R02164 (sdhA, sdhB, sdhC), as in step 8 of module M00009.
(7) Fumarate <=> (S)-Malate. Reaction R01082 (fumC), as in step 9 of module M00009.
(8) (S)-Malate <=> Oxaloacetate. Reaction R00342 (mdh), as in step 10 of module M00009.
